SRR9205963.asm1 (Gibbons-Lab/2021_microbiome_course_data): PHAs Metabolism
Organism: an organism or community that the file does not name
70 reactions and 3 genes.
The model file names no subsystems; reactions are grouped by the subsystem or pathway that their identifiers have in BiGG, VMH, KEGG or MetaCyc, so a group may be only a fragment of its pathway.

- (R)-3-Hydroxyoctanoyl-[acyl-carrier protein] + CoA <=> Acyl carrier protein + (R)-Hydroxyoctanoyl-CoA in the cytosol. 3 Hydroxyacyl ACPCoA Transacylase, no gene assigned.
- (R)-Hydroxyoctanoyl-CoA + H2O => 3 hydroxyoctanoic acid + CoA + H+ in the cytosol. R hydroxy acyl CoA thioesterase  C80, no gene assigned.
- 3 hydroxyoctanoic acid + ATP + CoA => (R)-Hydroxyoctanoyl-CoA + AMP + Diphosphate in the cytosol. R 3 Hydroxyacid Acyl CoA Synthetase  C80, encoded by k141_62_73 or k141_72_28.
- 3-Oxooctanoyl-CoA + H+ + NADPH <=> (R)-Hydroxyoctanoyl-CoA + NADP+ in the cytosol. 3R  3 Hydroxyacyl CoANADP oxidoreductase (EC 1.1.1.36), encoded by k141_73_34.
- ATP + (R)-3-Hydroxybutanoate + CoA => (R)-3-Hydroxybutyryl-CoA + AMP + Diphosphate in the cytosol. R 3 Hydroxyacid Acyl CoA Synthetase  C40, encoded by k141_62_73 or k141_72_28.
- 3-Oxodecanoyl-CoA + H+ + NADPH <=> (R)-Hydroxydecanoyl-CoA + NADP+ in the cytosol. 3R  3 Hydroxyacyl CoANADP oxidoreductase (EC 1.1.1.36), encoded by k141_73_34.
- (R)-Hydroxydecanoyl-CoA + H2O => 3 hydroxydecanoic acid + CoA + H+ in the cytosol. R hydroxy acyl CoA thioesterase  C100, no gene assigned.
- 3 hydroxydecanoic acid + ATP + CoA => (R)-Hydroxydecanoyl-CoA + AMP + Diphosphate in the cytosol. R 3 Hydroxyacid Acyl CoA Synthetase  C100, encoded by k141_62_73 or k141_72_28.
- 3-Oxododecanoyl-CoA + H+ + NADPH <=> (R)-3-Hydroxydodecanoyl-CoA + NADP+ in the cytosol. R  Hydroxyacyl CoANADP oxidoreductase, encoded by k141_73_34.
- (R)-3-Hydroxydodecanoyl-CoA + H2O => 3 Hydroxydodecanoic acid + CoA + H+ in the cytosol. R hydroxy acyl CoA thioesterase  C120, no gene assigned.
- 3 Hydroxydodecanoic acid + ATP + CoA => (R)-3-Hydroxydodecanoyl-CoA + AMP + Diphosphate in the cytosol. R 3 Hydroxyacid Acyl CoA Synthetase  C120, encoded by k141_62_73 or k141_72_28.
- 3 oxo 5Z dodedecenyl CoA + H+ + NADPH <=> (R)-Hydroxydodecanoyl-5-en-CoA + NADP+ in the cytosol. R  Hydroxyacyl CoANADP oxidoreductase, encoded by k141_73_34.
- (R)-Hydroxydodecanoyl-5-en-CoA + H2O => 3 Hydroxydodecanoic 5 en acid + CoA + H+ in the cytosol. R hydroxy acyl CoA thioesterase  C121, no gene assigned.
- 3 Hydroxydodecanoic 5 en acid + ATP + CoA => (R)-Hydroxydodecanoyl-5-en-CoA + AMP + Diphosphate in the cytosol. R 3 Hydroxyacid Acyl CoA Synthetase  C121, encoded by k141_62_73 or k141_72_28.
- 3 oxo 6Z dodedecenyl CoA + H+ + NADPH <=> 3 hydroxy 6Z dodedecenyl CoA + NADP+ in the cytosol. R  Hydroxyacyl CoANADP oxidoreductase, encoded by k141_73_34.
- 3 hydroxy 6Z dodedecenyl CoA + H2O => 3 Hydroxydodecanoic 6 en acid + CoA + H+ in the cytosol. R hydroxy acyl CoA thioesterase  C121d6, no gene assigned.
- 3 Hydroxydodecanoic 6 en acid + ATP + CoA => 3 hydroxy 6Z dodedecenyl CoA + AMP + Diphosphate in the cytosol. R 3 Hydroxyacid Acyl CoA Synthetase  C121d6, encoded by k141_62_73 or k141_72_28.
- 3-Oxotetradecanoyl-CoA + H+ + NADPH <=> (R)-3-hydroxytetradecanoyl-coa + NADP+ in the cytosol. 3R  3 Hydroxyacyl CoANADP oxidoreductase (EC 1.1.1.36), encoded by k141_73_34.
- (R)-3-hydroxytetradecanoyl-coa + H2O => 3 Hydroxytetradecanoic acid + CoA + H+ in the cytosol. R hydroxy acyl CoA thioesterase  C140, no gene assigned.
- 3 Hydroxytetradecanoic acid + ATP + CoA => (R)-3-hydroxytetradecanoyl-coa + AMP + Diphosphate in the cytosol. R 3 Hydroxyacid Acyl CoA Synthetase  C140, encoded by k141_62_73 or k141_72_28.
- 3 oxo 5Z tetradecenyl CoA + H+ + NADPH <=> 3 hydroxy 5Z tetradecenyl CoA + NADP+ in the cytosol. R  Hydroxyacyl CoANADP oxidoreductase, encoded by k141_73_34.
- 3 hydroxy 5Z tetradecenyl CoA + H2O => 3 hydroxy 5Z tetradecenic acid + CoA + H+ in the cytosol. R hydroxy acyl CoA thioesterase  C141, no gene assigned.
- 3 hydroxy 5Z tetradecenic acid + ATP + CoA => 3 hydroxy 5Z tetradecenyl CoA + AMP + Diphosphate in the cytosol. R 3 Hydroxyacid Acyl CoA Synthetase  C141, encoded by k141_62_73 or k141_72_28.
- 3 oxo 7Z tetradecenyl CoA + H+ + NADPH <=> (R)-3-hydroxy-cis-myristol-7-eoyl-CoA + NADP+ in the cytosol. R  Hydroxyacyl CoANADP oxidoreductase, encoded by k141_73_34.
- (R)-3-hydroxy-cis-myristol-7-eoyl-CoA + H2O => 3 hydroxy cis myristol 7 en + CoA + H+ in the cytosol. R hydroxy acyl CoA thioesterase  C141, no gene assigned.
- 3 hydroxy cis myristol 7 en + ATP + CoA => (R)-3-hydroxy-cis-myristol-7-eoyl-CoA + AMP + Diphosphate in the cytosol. R 3 Hydroxyacid Acyl CoA Synthetase  C141, encoded by k141_62_73 or k141_72_28.
- 3 oxo 5Z 8Z tetradec dienyl CoA + H+ + NADPH <=> 3 hydroxy 5Z 8Z tetradecedienyl CoA + NADP+ in the cytosol. R  Hydroxyacyl CoANADP oxidoreductase, encoded by k141_73_34.
- 3 hydroxy 5Z 8Z tetradecedienyl CoA + H2O => 3 hydroxy 5Z 8Z tetradecedienic acid + CoA + H+ in the cytosol. R hydroxy acyl CoA thioesterase  C142, no gene assigned.
- 3 hydroxy 5Z 8Z tetradecedienic acid + ATP + CoA => 3 hydroxy 5Z 8Z tetradecedienyl CoA + AMP + Diphosphate in the cytosol. R 3 Hydroxyacid Acyl CoA Synthetase  C142, encoded by k141_62_73 or k141_72_28.
- 3-Oxohexanoyl-CoA + H+ + NADPH <=> (R)-Hydroxyhexanoyl-CoA + NADP+ in the cytosol. 3R  3 Hydroxyacyl CoANADP oxidoreductase (EC 1.1.1.36), encoded by k141_73_34.
- (R)-Hydroxyhexanoyl-CoA + H2O => 3 hydroxyhexanoic acid + CoA + H+ in the cytosol. R hydroxy acyl CoA thioesterase  C60, no gene assigned.
- 3 hydroxyhexanoic acid + ATP + CoA => (R)-Hydroxyhexanoyl-CoA + AMP + Diphosphate in the cytosol. R 3 Hydroxyacid Acyl CoA Synthetase  C60, encoded by k141_62_73 or k141_72_28.
- 3 oxoheptanoyl CoA + H+ + NADPH <=> 3 Hydroxyheptanoyl CoA + NADP+ in the cytosol. 3R  3 Hydroxyacyl CoANADP oxidoreductase, encoded by k141_73_34.
- 3 Hydroxyheptanoyl CoA + H2O => 3 hydroxyheptanoic acid + CoA + H+ in the cytosol. R hydroxy acyl CoA thioesterase  C70, no gene assigned.
- 3 hydroxyheptanoic acid + ATP + CoA => 3 Hydroxyheptanoyl CoA + AMP + Diphosphate in the cytosol. R 3 Hydroxyacid Acyl CoA Synthetase  C70, encoded by k141_62_73 or k141_72_28.
- 3 Oxononanoyl CoA + H+ + NADPH <=> 3 Hydroxynonanoyl CoA + NADP+ in the cytosol. 3R  3 Hydroxyacyl CoANADP oxidoreductase, encoded by k141_73_34.
- 3 Hydroxynonanoyl CoA + H2O => 3 hydroxynonanoic acid + CoA + H+ in the cytosol. R hydroxy acyl CoA thioesterase  C90, no gene assigned.
- 3 hydroxynonanoic acid + ATP + CoA => 3 Hydroxynonanoyl CoA + AMP + Diphosphate in the cytosol. R 3 Hydroxyacid Acyl CoA Synthetase  C90, encoded by k141_62_73 or k141_72_28.
- 3 Oxophenyldecanoyl CoA + H+ + NADPH <=> 3 Hydroxyphenyldecanoyl CoA + NADP+ in the cytosol. R  Hydroxyacyl CoANADP oxidoreductase, encoded by k141_73_34.
- 3 Hydroxyphenyldecanoyl CoA + H2O => 3 Hydroxy 10 phenyldecanoic acid + CoA + H+ in the cytosol. R hydroxy phenyl acyl CoA thioesterase  Phenyl C100, no gene assigned.
- 3 Hydroxy 10 phenyldecanoic acid + ATP + CoA => 3 Hydroxyphenyldecanoyl CoA + AMP + Diphosphate in the cytosol. R 3 Hydroxyacid Acyl CoA Synthetase  Phenyl C100, encoded by k141_62_73.
- 3 Oxophenylbutanoyl CoA + H+ + NADPH <=> 3 Hydroxyphenylbutanoyl CoA + NADP+ in the cytosol. R  Hydroxyacyl CoANADP oxidoreductase, encoded by k141_73_34.
- 3 Hydroxyphenylbutanoyl CoA + H2O => 3 Hydroxyphenylbutanoic acid + CoA + H+ in the cytosol. R hydroxy phenyl acyl CoA thioesterase  Phenyl C40, no gene assigned.
- 3 Hydroxyphenylbutanoic acid + ATP + CoA => 3 Hydroxyphenylbutanoyl CoA + AMP + Diphosphate in the cytosol. R 3 Hydroxyacid Acyl CoA Synthetase  Phenyl C40, encoded by k141_62_73.
- 3 Oxophenylpentanoyl CoA + H+ + NADPH <=> 3 Hydroxyphenylpentanoyl CoA + NADP+ in the cytosol. R  Hydroxyacyl CoANADP oxidoreductase, encoded by k141_73_34.
- 3 Hydroxyphenylpentanoyl CoA + H2O => 3 Hydroxy 5 phenylpentanoic acic + CoA + H+ in the cytosol. R hydroxy phenyl acyl CoA thioesterase  Phenyl C50, no gene assigned.
- 3 Hydroxy 5 phenylpentanoic acic + ATP + CoA => 3 Hydroxyphenylpentanoyl CoA + AMP + Diphosphate in the cytosol. R 3 Hydroxyacid Acyl CoA Synthetase  Phenyl C50, encoded by k141_62_73.
- 3 Oxophenylhexanoyl CoA + H+ + NADPH <=> 3 Hydroxyphenylhexanoyl CoA + NADP+ in the cytosol. R  Hydroxyacyl CoANADP oxidoreductase, encoded by k141_73_34.
- 3 Hydroxyphenylhexanoyl CoA + H2O => 3 Hydroxy 6 phenylhexanoic acid + CoA + H+ in the cytosol. R hydroxy phenyl acyl CoA thioesterase  Phenyl C60, no gene assigned.
- 3 Hydroxy 6 phenylhexanoic acid + ATP + CoA => 3 Hydroxyphenylhexanoyl CoA + AMP + Diphosphate in the cytosol. R 3 Hydroxyacid Acyl CoA Synthetase  Phenyl C60, encoded by k141_62_73.
- 3 Oxophenylheptanoyl CoA + H+ + NADPH <=> 3 Hydroxyphenylheptanoyl CoA + NADP+ in the cytosol. R  Hydroxyacyl CoANADP oxidoreductase, encoded by k141_73_34.
- 3 Hydroxyphenylheptanoyl CoA + H2O => 3 Hydroxy 7 phenylheptanoic acid + CoA + H+ in the cytosol. R hydroxy phenyl acyl CoA thioesterase  Phenyl C70, no gene assigned.
- 3 Hydroxy 7 phenylheptanoic acid + ATP + CoA => 3 Hydroxyphenylheptanoyl CoA + AMP + Diphosphate in the cytosol. R 3 Hydroxyacid Acyl CoA Synthetase  Phenyl C70, encoded by k141_62_73.
- 3 Oxophenyloctanoyl CoA + H+ + NADPH <=> 3 Hydroxyphenyloctanoyl CoA + NADP+ in the cytosol. R  Hydroxyacyl CoANADP oxidoreductase, encoded by k141_73_34.
- 3 Hydroxyphenyloctanoyl CoA + H2O => 3 Hydroxy 8 phenyloctanoic acid + CoA + H+ in the cytosol. R hydroxy phenyl acyl CoA thioesterase  Phenyl C80, no gene assigned.
- 3 Hydroxy 8 phenyloctanoic acid + ATP + CoA => 3 Hydroxyphenyloctanoyl CoA + AMP + Diphosphate in the cytosol. R 3 Hydroxyacid Acyl CoA Synthetase  Phenyl C80, encoded by k141_62_73.
- 3 Oxophenylnonanoyl CoA + H+ + NADPH <=> 3 Hydroxyphenylnonanoyl CoA + NADP+ in the cytosol. R  Hydroxyacyl CoANADP oxidoreductase, encoded by k141_73_34.
- 3 Hydroxyphenylnonanoyl CoA + H2O => 3 Hydroxy 9 phenylnonanoic acid + CoA + H+ in the cytosol. R hydroxy phenyl acyl CoA thioesterase  Phenyl C90, no gene assigned.
- 3 Hydroxy 9 phenylnonanoic acid + ATP + CoA => 3 Hydroxyphenylnonanoyl CoA + AMP + Diphosphate in the cytosol. R 3 Hydroxyacid Acyl CoA Synthetase  Phenyl C90, encoded by k141_62_73.
- 3 Oxo 6 acetylthiohexanoyl CoA + H+ + NADPH <=> 3 Hydroxy 6 acetylthiohexanoyl CoA + NADP+ in the cytosol. R  Hydroxyacyl CoANADP oxidoreductase, encoded by k141_73_34.
- 3 Hydroxy 6 acetylthiohexanoyl CoA + H2O => 3 Hydroxy 6acetylthiohexanoic acid + CoA + H+ in the cytosol. R hydroxy acetylthio acyl CoA thioesterase  Acetylthio C60, no gene assigned.
- 3 Hydroxy 6acetylthiohexanoic acid + ATP + CoA => 3 Hydroxy 6 acetylthiohexanoyl CoA + AMP + Diphosphate in the cytosol. R 3 Hydroxyacid Acyl CoA Synthetase  Acetylthio C60, encoded by k141_62_73.
- 3 Hydroxy 4Z decenic acid + ATP + CoA => 3 Hydroxy 4Z decenoyl CoA + AMP + Diphosphate in the cytosol. R 3 Hydroxyacid Acyl CoA Synthetase  C101, encoded by k141_62_73 or k141_72_28.
- 3 Hydroxy 4Z decenoyl CoA + H2O => 3 Hydroxy 4Z decenic acid + CoA + H+ in the cytosol. R hydroxy phenyl acyl CoA thioesterase  C101, no gene assigned.
- 3 Hydroxyhexadecanoic acid + ATP + CoA => 3 Hydroxyhexadecanoyl CoA + AMP + Diphosphate in the cytosol. R 3 Hydroxyacid Acyl CoA Synthetase  C160, encoded by k141_62_73 or k141_72_28.
- 3 Hydroxyhexadecanoyl CoA + H2O => 3 Hydroxyhexadecanoic acid + CoA + H+ in the cytosol. R hydroxy acyl CoA thioesterase  C160, no gene assigned.
- 3 Hydroxypentanoic acid + ATP + CoA => 3 Hydroxpypentoyl CoA + AMP + Diphosphate in the cytosol. R 3 Hydroxyacid Acyl CoA Synthetase  C50, encoded by k141_62_73 or k141_72_28.
- 3 Hydroxpypentoyl CoA + H2O => 3 Hydroxypentanoic acid + CoA + H+ in the cytosol. R hydroxy acyl CoA thioesterase  C50, no gene assigned.
- 3 Hydroxy 4 acetylthiobutanoic acid + ATP + CoA => 3 Hydroxy 4 acetylthiobutanyl CoA + AMP + Diphosphate in the cytosol. R 3 Hydroxyacid Acyl CoA Synthetase  Acetylthio C40, encoded by k141_62_73.
- 3 Hydroxy 4 acetylthiobutanyl CoA + H2O => 3 Hydroxy 4 acetylthiobutanoic acid + CoA + H+ in the cytosol. R hydroxy acetylthio acyl CoA thioesterase  Acetylthio C40, no gene assigned.

Genes: k141_62_73, k141_72_28, k141_73_34